Cardiolipin Biosynthesis CL(13:0/15:0/24:0/24:0) (SMP0304017)

Organism: Mus musculus
Category: Metabolite Pathway / Metabolic

Reactions among these elements:
1. Dihydroxyacetone phosphate + NADH => Glycerol 3-phosphate + NAD; enzyme: Glycerol-3-phosphate dehydrogenase [NAD(+)], cytoplasmic (Gpd1)

Proteins:
Glycerol-3-phosphate dehydrogenase [NAD(+)], cytoplasmic (Gpd1, P13707); Glycerol-3-phosphate dehydrogenase [NAD(+)], cytoplasmic (Gpd1, Q5DTS5); 1-Acyl-sn-glycerol-3-phosphate acyltransferase epsilon (Agpat5, Q9D1E8); 1-acyl-sn-glycerol-3-phosphate acyltransferase epsilon (Agpat5, Q8CGN6); Phosphatidate cytidylyltransferase 2 (Cds2, Q99L43); Phosphatidate cytidylyltransferase 2 (Cds2, Q6NSU1); CDP-diacylglycerol--glycerol-3-phosphate 3-phosphatidyltransferase, mitochondrial (Pgs1, Q8BHF7); CDP-diacylglycerol--glycerol-3-phosphate 3-phosphatidyltransferase, mitochondrial (Pgs1, Q8R4R7); Phosphatidylglycerophosphatase and protein-tyrosine phosphatase 1 (Ptpmt1, Q66GT5); Phosphatidylglycerophosphatase and protein-tyrosine phosphatase 1 (Ptpmt1, Q9D622); Glycerol-3-phosphate acyltransferase; Cardiolipin synthase

Genes in the diagram:
Gpam, Crls1

Metabolites:
CDP-DG(24:0/24:0); Coenzyme A; Cytidine monophosphate; Cytidine triphosphate; Dihydroxyacetone phosphate; Glycerol 3-phosphate; Hydrogen Ion; NAD; NADH; Pentadecanoyl-CoA; PG(16:0/16:0); Phosphate; Pyrophosphate; Tridecanoyl-CoA; Water

Summary:
Cardiolipin (CL) is an important component of the inner mitochondrial membrane where it constitutes about 20% of the total lipid composition. It is essential for the optimal function of numerous enzymes that are involved in mitochondrial energy metabolism (Wikipedia). Cardiolipin biosynthesis occurs mainly in the mitochondria, but there also exists an alternative synthesis route for CDP-diacylglycerol that takes place in the endoplasmic reticulum. This second route may supplement this pathway. All membrane-localized enzymes are coloured dark green in the image. First, dihydroxyacetone phosphate (or glycerone phosphate) from glycolysis is used by the cytosolic enzyme glycerol-3-phosphate dehydrogenase [NAD(+)] to synthesize sn-glycerol 3-phosphate. Second, the mitochondrial outer membrane enzyme glycerol-3-phosphate acyltransferase esterifies an acyl-group to the sn-1 position of sn-glycerol 3-phosphate to form 1-acyl-sn-glycerol 3-phosphate (lysophosphatidic acid or LPA). Third, the enzyme 1-acyl-sn-glycerol-3-phosphate acyltransferase converts LPA into phosphatidic acid (PA or 1,2-diacyl-sn-glycerol 3-phosphate) by esterifying an acyl-group to the sn-2 position of the glycerol backbone. PA is then transferred to the inner mitochondrial membrane to continue cardiolipin synthesis. Fourth, magnesium-dependent phosphatidate cytidylyltransferase catalyzes the conversion of PA into CDP-diacylglycerol. Fifth, CDP-diacylglycerol--glycerol-3-phosphate 3-phosphatidyltransferase synthesizes phosphatidylglycerophosphate (PGP). Sixth, phosphatidylglycerophosphatase and protein-tyrosine phosphatase dephosphorylates PGP to form phosphatidylglycerol (PG). Last, cardiolipin synthase catalyzes the synthesis of cardiolipin by transferring a phosphatidyl group from a second CDP-diacylglycerol to PG. It requires a divalent metal cation cofactor.

References:
PMID 3027100, PMID 3755721, PMID 3015943, PMID 1721057, PMID 16682971, PMID 16141072